Glycolysis / Gluconeogenesis in Listeria monocytogenes FSL R2-561
Subsystem of Path2Models BMID000000142416, a genome-scale metabolic model of Listeria monocytogenes FSL R2-561. It holds 40 reactions and 57 genes.
The model assigns no subsystems; reactions are grouped by the KEGG pathway of their KEGG reaction, so a group may be only a fragment of its pathway. Arrows are two-way because the pipeline did not curate directions.

reaction | equation | compartment | EC | gene rule | PMID
MNXR2184_i: D-fructose-1,6-bisphosphate D-glyceraldehyde-3-phosphate-lyase (glycerone-phosphate-forming) | D-fructofuranose 1,6-bisphosphate(4-) <=> D-glyceraldehyde 3-phosphate + glycerone phosphate | intracellular | 4.1.2.13 | LMKG_00181 or LMKG_00182 or LMKG_01554 or LMKG_02473 | -
MNXR2549_i: D-glyceraldehyde-3-phosphate:NAD+ oxidoreductase (phosphorylating) | H(+) + NADH(2-) + 3-phosphonato-D-glyceroyl phosphate(4-) <=> D-glyceraldehyde 3-phosphate + NAD(+) + phosphate | intracellular | 1.2.1.12, 1.2.1.13, 1.2.1.59 | LMKG_02677 | -
MNXR5115_i: D-glyceraldehyde-3-phosphate aldose-ketose-isomerase | glycerone phosphate <=> D-glyceraldehyde 3-phosphate | intracellular | 5.3.1.1 | LMKG_01568 or LMKG_02679 | -
MNXR2550_i: D-glyceraldehyde-3-phosphate:NADP+ oxidoreductase (phosphorylating) | H(+) + 3-phosphonato-D-glyceroyl phosphate(4-) + NADPH <=> NADP(+) + D-glyceraldehyde 3-phosphate + phosphate | intracellular | 1.2.1.13, 1.2.1.59 | LMKG_02677 | -
MNXR649_i: Ethanol:NADP+ oxidoreductase | H(+) + NADPH + acetaldehyde <=> ethanol + NADP(+) | intracellular | 1.1.1.1, 1.1.1.184, 1.1.1.191, 1.1.1.2, 1.1.1.21, 1.1.1.215, 1.1.1.263, 1.1.1.265, 1.1.1.283, 1.1.1.71, 1.1.1.72, 1.1.1.79, 1.1.1.91 | LMKG_00566 | -
MNXR648_i: ethanol:NAD+ oxidoreductase | H(+) + NADH(2-) + acetaldehyde <=> ethanol + NAD(+) | intracellular | 1.1.1.1, 1.1.1.6, 1.1.1.71, 1.1.1.78 | LMKG_00566 | -
MNXR59803_i: ethanol:cytochrome c oxidoreductase | 2 H(+) + 2 ferrocytochrome c + acetaldehyde <=> 2 ferricytochrome c + ethanol | intracellular | 1.1.2.8 | LMKG_00566 | -
MNXR61040_i: ethanol:cytochrome c oxidoreductase | 2 H(+) + 2 a reduced cytochrome cL + acetaldehyde <=> ethanol + 2 Cytochrome cL | intracellular | 1.1.2.7 | LMKG_00566 | -
MNXR3215_i: (S)-Lactate:NAD+ oxidoreductase | H(+) + NADH(2-) + pyruvate <=> (S)-lactate + NAD(+) | intracellular | 1.1.1.27 | LMKG_00677 or LMKG_02970 or LMKG_03146 | -
MNXR60456_i: enzyme N6-(dihydrolipoyl)lysine:NAD+ oxidoreductase | H(+) + NADH(2-) + Enzyme N6-(lipoyl)lysine <=> dihydrolipoylprotein + NAD(+) | intracellular | 1.8.1.4 | LMKG_00847 or LMKG_01867 or LMKG_00844 or LMKG_00845 or LMKG_00846 or LMKG_01868 or LMKG_01869 or LMKG_01870 | -
MNXR15075_i: acetyl-CoA:enzyme N6-(dihydrolipoyl)lysine S-acetyltransferase | dihydrolipoylprotein + acetyl-CoA(4-) <=> CoA + [Dihydrolipoyllysine-residue acetyltransferase] S-acetyldihydrolipoyllysine | intracellular | 2.3.1.12 | LMKG_01868 or LMKG_00847 or LMKG_01867 or LMKG_01869 or LMKG_01870 | -
MNXR59470_i: R03270 | H(+) + [Dihydrolipoyllysine-residue acetyltransferase] S-acetyldihydrolipoyllysine + Thiamine diphosphate <=> 2-Hydroxyethyl-ThPP + Enzyme N6-(lipoyl)lysine | intracellular | 1.2.4.1 | LMKG_01869 or LMKG_01870 or LMKG_00847 or LMKG_01867 or LMKG_01868 | -
MNXR59103_i: pyruvate:thiamin diphosphate acetaldehydetransferase (decarboxylating) | H(+) + H(+) + pyruvate + Thiamine diphosphate <=> CO(2) + 2-Hydroxyethyl-ThPP | intracellular | 1.2.4.1, 2.2.1.6, 4.1.1.1 | LMKG_01869 or LMKG_01870 or LMKG_00320 or LMKG_00342 or LMKG_00343 or LMKG_00847 or LMKG_01867 or LMKG_01868 | -
MNXR56605_i: pyruvate:ferredoxin 2-oxidoreductase (CoA-acetylating) | H(+) + CO(2) + reduced ferredoxin + acetyl-CoA(4-) <=> CoA + oxidized ferredoxin + pyruvate | intracellular | 1.2.7.-, 1.2.7.1 | LMKG_00417 or LMKG_00809 or LMKG_00847 or LMKG_01867 or LMKG_01868 or LMKG_01869 or LMKG_01870 or LMKG_02470 | -
MNXR4545_i: ATP:pyruvate 2-O-phosphotransferase | pyruvate + ATP <=> H(+) + ADP + phosphoenolpyruvate | intracellular | 2.7.1.40 | LMKG_00638 or LMKG_00405 or LMKG_01499 | -
MNXR1898_i: 2-phospho-D-glycerate hydro-lyase (phosphoenolpyruvate-forming) | H2O + phosphoenolpyruvate <=> 2-phospho-D-glycerate | intracellular | 4.2.1.11 | LMKG_02681 | -
MNXR4195_i: 2-Phospho-D-glycerate 2,3-phosphomutase | 3-phospho-D-glycerate <=> 2-phospho-D-glycerate | intracellular | 5.4.2.1, 5.4.2.4 | LMKG_00104 or LMKG_00982 or LMKG_01338 or LMKG_01339 or LMKG_01379 or LMKG_02384 or LMKG_02680 or LMKG_03150 | -
MNXR39694_i: ATP:D-fructose-6-phosphate 1-phosphotransferase | H(+) + D-fructofuranose 1,6-bisphosphate(4-) + ADP <=> ATP + beta-D-fructofuranose 6-phosphate(2-) | intracellular | 2.7.1.11 | LMKG_00637 or LMKG_02469 | -
MNXR39683_i: D-Fructose-1,6-bisphosphate 1-phosphohydrolase | H2O + D-fructofuranose 1,6-bisphosphate(4-) <=> beta-D-fructofuranose 6-phosphate(2-) + phosphate | intracellular | 3.1.3.11 | LMKG_02469 or LMKG_00637 | -
MNXR35757_i: alpha-D-Glucose 6-phosphate ketol-isomerase | beta-D-fructofuranose 6-phosphate(2-) <=> alpha-D-glucose 6-phosphate(2-) | intracellular | 5.3.1.9 | LMKG_03048 | -
MNXR15133_i: Protein-N(pai)-phosphohistidine:sugar N(pai)-phosphotransferase | 2 H(+) + alpha-D-glucose 6-phosphate(2-) + Protein histidine <=> D-glucopyranose + Protein N(pi)-phospho-L-histidine | intracellular | 2.7.1.69 | LMKG_01907 | -
MNXR15929_i: Protein-N(pai)-phosphohistidine:sugar N(pai)-phosphotransferase | 2 H(+) + arbutin 6-phosphate + Protein histidine <=> hydroquinone O-beta-D-glucopyranoside + Protein N(pi)-phospho-L-histidine | intracellular | 2.7.1.69 | LMKG_01907 | -
MNXR59641_i: Protein-N(pai)-phosphohistidine:sugar N(pai)-phosphotransferase | 2 H(+) + salicin-6-phosphate + Protein histidine <=> salicin + Protein N(pi)-phospho-L-histidine | intracellular | 2.7.1.69 | LMKG_01907 | -
MNXR34277_i: alpha-D-Glucose 1-phosphate 1,6-phosphomutase | alpha-D-glucose 6-phosphate(2-) <=> alpha-D-glucose 1-phosphate(2-) | intracellular | 5.4.2.10, 5.4.2.2, 5.4.2.5, 5.4.2.6, 5.4.2.8 | LMKG_02563 | -
MNXR6501_i: alpha-D-Glucose 6-phosphate ketol-isomerase | alpha-D-glucose 6-phosphate(2-) <=> beta-D-glucose 6-phosphate(2-) | intracellular | 5.1.3.15, 5.3.1.9 | LMKG_03048 | -
MNXR31472_i: D-glucose-6-phosphate aldose-ketose-isomerase | beta-D-fructofuranose 6-phosphate(2-) <=> beta-D-glucose 6-phosphate(2-) | intracellular | 5.3.1.9 | LMKG_03048 | -
MNXR5673_i: ATP:beta-D-glucose 6-phosphotransferase | H(+) + beta-D-glucose 6-phosphate(2-) + ADP <=> beta-D-glucose + ATP | intracellular | 2.7.1.1, 2.7.1.2 | LMKG_00880 | -
MNXR6549_i: D-glucose 1-epimerase | beta-D-glucose <=> alpha-D-glucose | intracellular | 5.1.3.3 | LMKG_02562 | -
MNXR14890_i: ATP:alpha-D-glucose 6-phosphotransferase | H(+) + alpha-D-glucose 6-phosphate(2-) + ADP <=> ATP + alpha-D-glucose | intracellular | 2.7.1.1, 2.7.1.2 | LMKG_00880 | -
MNXR14892_i: alpha-D-Glucose 6-phosphate phosphohydrolase | H2O + alpha-D-glucose 6-phosphate(2-) <=> phosphate + alpha-D-glucose | intracellular | 3.1.3.9 | LMKG_00880 | -
MNXR14977_i: Polyphosphate:D-glucose 6-phosphotransferase | an oligophosphate + alpha-D-glucose <=> an oligophosphate + alpha-D-glucose 6-phosphate(2-) | intracellular | 2.7.1.63 | LMKG_00880 | -
MNXR14975_i: Polyphosphate:D-glucose 6-phosphotransferase | beta-D-glucose + an oligophosphate <=> an oligophosphate + beta-D-glucose 6-phosphate(2-) | intracellular | 2.7.1.63 | LMKG_00880 | -
MNXR15930_i: Arbutin 6-phosphate glucohydrolase | H2O + arbutin 6-phosphate <=> hydroquinone + beta-D-glucose 6-phosphate(2-) | intracellular | 3.2.1.86 | LMKG_01138 or LMKG_01320 or LMKG_01360 or LMKG_01375 or LMKG_01652 or LMKG_01663 or LMKG_02066 or LMKG_02076 or LMKG_02314 or LMKG_02374 or LMKG_03153 | -
MNXR54928_i: Salicin 6-phosphate glucohydrolase | H2O + salicin-6-phosphate <=> salicyl alcohol + beta-D-glucose 6-phosphate(2-) | intracellular | 3.2.1.86 | LMKG_01138 or LMKG_01320 or LMKG_01360 or LMKG_01375 or LMKG_01652 or LMKG_01663 or LMKG_02066 or LMKG_02076 or LMKG_02314 or LMKG_02374 or LMKG_03153 | -
MNXR18585_i: ADP:D-glucose 6-phosphotransferase | H(+) + AMP + beta-D-glucose 6-phosphate(2-) <=> beta-D-glucose + ADP | intracellular | 2.7.1.147 | LMKG_00880 | -
MNXR18584_i: ADP:D-glucose 6-phosphotransferase | H(+) + AMP + alpha-D-glucose 6-phosphate(2-) <=> ADP + alpha-D-glucose | intracellular | 2.7.1.147 | LMKG_00880 | -
MNXR39702_i: ADP:D-fructose-6-phosphate 1-phosphotransferase | H(+) + AMP + D-fructofuranose 1,6-bisphosphate(4-) <=> ADP + beta-D-fructofuranose 6-phosphate(2-) | intracellular | 2.7.1.146 | LMKG_00637 or LMKG_02469 | -
MNXR4189_i: ATP:3-phospho-D-glycerate 1-phosphotransferase | 3-phosphonato-D-glyceroyl phosphate(4-) + ADP <=> 3-phospho-D-glycerate + ATP | intracellular | 2.7.2.3 | LMKG_02678 | -
MNXR453_i: Acetate:CoA ligase (AMP-forming) | diphosphate(3-) + AMP + acetyl-CoA(4-) <=> CoA + acetate + ATP | intracellular | 6.2.1.1 | LMKG_02118 | -
MNXR9724_i: Acetate:CoA ligase (ADP-forming) | CoA + acetate + ATP <=> acetyl-CoA(4-) + ADP + phosphate | intracellular | 6.2.1.13 | LMKG_02118 | -

Genes: LMKG_00181, LMKG_00182, LMKG_01554, LMKG_02473, LMKG_00566, LMKG_01869, LMKG_01870, LMKG_00320, LMKG_00342, LMKG_00343, LMKG_00847, LMKG_01867, LMKG_01868, LMKG_00677, LMKG_02970, LMKG_03146, LMKG_00638, LMKG_00405, LMKG_01499, LMKG_02681, LMKG_00104, LMKG_00982, LMKG_01338, LMKG_01339, LMKG_01379, LMKG_02384, LMKG_02680, LMKG_03150, LMKG_02677, LMKG_01568, LMKG_02679, LMKG_00637, LMKG_02469, LMKG_01907, LMKG_03048, LMKG_02563, LMKG_00880, LMKG_02562, LMKG_00844, LMKG_00845, LMKG_00846, LMKG_02678, LMKG_01138, LMKG_01320, LMKG_01360, LMKG_01375, LMKG_01652, LMKG_01663, LMKG_02066, LMKG_02076, LMKG_02314, LMKG_02374, LMKG_03153, LMKG_02118, LMKG_00417, LMKG_00809, LMKG_02470